One subsystem of 2a-srb (ModelSEED/ProjectNotebooks), a genome-scale metabolic model of an organism or community that the file does not name: 19 reactions.
The model file names no subsystems; reactions are grouped by the subsystem or pathway that their identifiers have in BiGG, VMH, KEGG or MetaCyc, so a group may be only a fragment of its pathway.

1. chorismate hydroxymutase_c1, EC 5.4.4.2, 5.4.99.6
   Chorismate => Isochorismate  (cytosol_1)

2. S-adenosyl-L-methionine:3-(all-trans-octaprenyl)benzene-1,2-diol 2-O-methyltransferase_c1, EC 2.1.1.222
   S-Adenosyl-L-methionine + 2-Octaprenyl-6-hydroxyphenol => H+ + S-Adenosyl-homocysteine + 2-Octaprenyl-6-methoxyphenol  (cytosol_1)

3. rxn03397_c1, EC 2.1.1.201
   S-Adenosyl-L-methionine + 2-Octaprenyl-6-methoxy-1,4-benzoquinone => H+ + S-Adenosyl-homocysteine + 2-Octaprenyl-3-methyl-6-methoxy-1,4-benzoquinone  (cytosol_1)

4. 2-Octaprenyl-3-methyl-6-methoxy-1,4-benzoquinone ,NADPH2:oxygen oxidoreductase_c1, EC 1.14.13.-
   H+ + NADPH + O2 + 2-Octaprenyl-3-methyl-6-methoxy-1,4-benzoquinone => H2O + NADP + 2-Octaprenyl-3-methyl-5-hydroxy-6-methoxy-1,4-benzoquinone  (cytosol_1)

5. 3-demethylubiquinone-9 3-o-methyltransferase, EC 2.1.1.64
   S-Adenosyl-L-methionine + 2-Octaprenyl-3-methyl-5-hydroxy-6-methoxy-1,4-benzoquinone => H+ + Ubiquinone-8 + S-Adenosyl-homocysteine  (cytosol_1)

6. all-trans-octaprenyl-diphosphate:4-hydroxybenzoate 3-octaprenyltransferase_c1, EC 2.5.1.-, 2.5.1.39
   4-Hydroxybenzoate + Farnesylfarnesylgeraniol => H+ + PPi + 3-Octaprenyl-4-hydroxybenzoate  (cytosol_1)

7. 3-octaprenyl-4-hydroxybenzoate carboxy-lyase_c1, EC 4.1.1.-
   H+ + 3-Octaprenyl-4-hydroxybenzoate => CO2 + 2-Octaprenylphenol  (cytosol_1)

8. (1R,6R)-6-hydroxy-2-succinylcyclohexa-2,4-diene-1-carboxylate hydrolyase (2-succinylbenzoate-forming)_c1, EC 4.2.1.113
   SHCHC => H2O + Succinylbenzoate  (cytosol_1)

9. O-Succinylbenzoate:CoA ligase (AMP-forming)_c1, EC 6.2.1.26
   ATP + CoA + Succinylbenzoate => H+ + PPi + AMP + Succinylbenzoyl-CoA  (cytosol_1)

10. (1R,6R)-6-hydroxy-2-succinylcyclohexa-2,4-diene-1-carboxylate hydrolyase (2-succinylbenzoate-forming)_c2, EC 4.2.1.113
   SHCHC => H2O + Succinylbenzoate  (cytosol_2)

11. O-Succinylbenzoate:CoA ligase (AMP-forming)_c2, EC 6.2.1.26
   ATP + CoA + Succinylbenzoate => PPi + H+ + AMP + Succinylbenzoyl-CoA  (cytosol_2)

12. all-trans-octaprenyl-diphosphate:4-hydroxybenzoate 3-octaprenyltransferase_c2, EC 2.5.1.-, 2.5.1.39
   Farnesylfarnesylgeraniol + 4-Hydroxybenzoate => PPi + H+ + 3-Octaprenyl-4-hydroxybenzoate  (cytosol_2)

13. 3-octaprenyl-4-hydroxybenzoate carboxy-lyase_c2, EC 4.1.1.-
   H+ + 3-Octaprenyl-4-hydroxybenzoate => CO2 + 2-Octaprenylphenol  (cytosol_2)

14. S-adenosyl-L-methionine:3-(all-trans-octaprenyl)benzene-1,2-diol 2-O-methyltransferase_c2, EC 2.1.1.222
   S-Adenosyl-L-methionine + 2-Octaprenyl-6-hydroxyphenol => H+ + S-Adenosyl-homocysteine + 2-Octaprenyl-6-methoxyphenol  (cytosol_2)

15. rxn03396, EC 1.14.13.-
   O2 + NADPH + 2-Octaprenyl-6-methoxyphenol => H2O + H+ + NADP + 2-Octaprenyl-6-methoxy-1,4-benzoquinone  (cytosol_2)

16. rxn03397_c2, EC 2.1.1.201
   S-Adenosyl-L-methionine + 2-Octaprenyl-6-methoxy-1,4-benzoquinone => H+ + S-Adenosyl-homocysteine + 2-Octaprenyl-3-methyl-6-methoxy-1,4-benzoquinone  (cytosol_2)

17. 2-Octaprenyl-3-methyl-6-methoxy-1,4-benzoquinone ,NADPH2:oxygen oxidoreductase_c2, EC 1.14.13.-
   H+ + O2 + NADPH + 2-Octaprenyl-3-methyl-6-methoxy-1,4-benzoquinone => H2O + NADP + 2-Octaprenyl-3-methyl-5-hydroxy-6-methoxy-1,4-benzoquinone  (cytosol_2)

18. 3-demethylubiquinone-9 3-o-methyltransferase, EC 2.1.1.64
   S-Adenosyl-L-methionine + 2-Octaprenyl-3-methyl-5-hydroxy-6-methoxy-1,4-benzoquinone => H+ + Ubiquinone-8 + S-Adenosyl-homocysteine  (cytosol_2)

19. chorismate hydroxymutase_c2, EC 5.4.4.2, 5.4.99.6
   Chorismate => Isochorismate  (cytosol_2)

Subsystem: Ubiquinone and other terpenoid-quinone biosynthesis